A KEGG organism pathway
Organism: Porphyrobacter sp. CACIAM 03H1 (Prokaryotes > Bacteria > Alphaproteobacteria > Porphyrobacter)
Genes are placed on KEGG's reference pathway by orthology. The organism may not use every step.
Only part of this genome's gene assignments is listed here.

Reactions:
  L-Gulonate <=> L-Gulono-1,4-lactone. L-Gulono-1,4-lactone + H2O <=> L-Gulonate (R02933, EC 3.1.1.17). Catalysed by gluconolactonase: CBR61_04990.

Name of this pathway: Ascorbate and aldarate metabolism - Porphyrobacter sp. CACIAM 03H1
KEGG pathway porc00053
Class: Metabolism > Carbohydrate metabolism
